ECOR55_model (tsuruubi/ECORMA): Anaplerotic Reactions
Organism: an organism or community that the file does not name
8 reactions and 10 genes.
The model file names no subsystems; reactions are grouped by the subsystem or pathway that their identifiers have in BiGG, VMH, KEGG or MetaCyc, so a group may be only a fragment of its pathway.

1. Isocitrate lyase (ICL), EC 4.1.3.1
   Isocitrate → Glyoxylate + Succinate  (cytosol)
   Genes: ECOR55_cds_4109

2. Malate synthase (MALS), EC 2.3.3.9
   Acetyl-CoA + Glyoxylate + H2O → CoA + H+ + L-Malate  (cytosol)
   Genes: ECOR55_cds_0987 or ECOR55_cds_4110

3. Malic enzyme (NAD) (ME1), EC 1.1.1.38, 1.1.1.39
   L-Malate + NAD+ → CO2 + NADH + Pyruvate  (cytosol)
   Genes: ECOR55_cds_4533

4. Malic enzyme (NADP) (ME2), EC 1.1.1.40
   L-Malate + NADP+ → CO2 + NADPH + Pyruvate  (cytosol)
   Genes: ECOR55_cds_0122

5. Inorganic diphosphatase (PPA), EC 3.6.1.1
   H2O + Diphosphate → H+ + 2 Phosphate  (cytosol)
   Genes: ECOR55_cds_0092 or ECOR55_cds_1810 or ECOR55_cds_2775

6. Inorganic triphosphatase (PPA2), EC 3.6.1.25
   H2O + Inorganic triphosphate → H+ + Phosphate + Diphosphate  (cytosol)
   Genes: ECOR55_cds_0092 or ECOR55_cds_1810

7. Phosphoenolpyruvate carboxylase (PPC), EC 4.1.1.31
   CO2 + H2O + Phosphoenolpyruvate → H+ + Oxaloacetate + Phosphate  (cytosol)
   Genes: ECOR55_cds_3638

8. Phosphoenolpyruvate carboxykinase (PPCK), EC 4.1.1.49
   ATP + Oxaloacetate → ADP + CO2 + Phosphoenolpyruvate  (cytosol)
   Genes: ECOR55_cds_3169